A KEGG organism pathway
Organism: Sulfitobacter sp. CB2047 (Prokaryotes > Bacteria > Alphaproteobacteria > Sulfitobacter)
Genes are placed on KEGG's reference pathway by orthology. The organism may not use every step.
Only part of this genome's gene assignments is listed here.

## Genes
- rplA (IV89_000868): large subunit ribosomal protein L1 [K02863]
- rplJ (IV89_000869): large subunit ribosomal protein L10 [K02864]
- rplK (IV89_000867): large subunit ribosomal protein L11 [K02867]
- rplM (IV89_001823): 50S ribosomal protein L13 [K02871]
- rplN (IV89_000894): large subunit ribosomal protein L14 [K02874]
- rplP (IV89_000888): large subunit ribosomal protein L16 [K02878]
- rplQ (IV89_000909): large subunit ribosomal protein L17 [K02879]
- rplR (IV89_000900): large subunit ribosomal protein L18 [K02881]
- rplB (IV89_000884): large subunit ribosomal protein L2 [K02886]
- rplT (IV89_003036): large subunit ribosomal protein L20 [K02887]
- rplV (IV89_000886): large subunit ribosomal protein L22 [K02890]
- rpmA (IV89_001741): large subunit ribosomal protein L27 [K02899]
- rpmB (IV89_002757): large subunit ribosomal protein L28 [K02902]
- rpmC (IV89_000892): large subunit ribosomal protein L29 [K02904]
- rplC (IV89_000880): large subunit ribosomal protein L3 [K02906]
- rpmD (IV89_000902): large subunit ribosomal protein L30 [K02907]
- rpmE (IV89_000792): large subunit ribosomal protein L31 [K02909]
- rpmF (IV89_001609): large subunit ribosomal protein L32 [K02911]
- rpmG (IV89_002409): large subunit ribosomal protein L33 [K02913]
- rpmH (IV89_000928): large subunit ribosomal protein L34 [K02914]
- rpmI (IV89_003037): large subunit ribosomal protein L35 [K02916]
- rpmJ (IV89_000693): large subunit ribosomal protein L36 [K02919]
- rplE (IV89_000896): large subunit ribosomal protein L5 [K02931]
- rplL (IV89_000870): large subunit ribosomal protein L7/L12 [K02935]
- rplI (IV89_002133): large subunit ribosomal protein L9 [K02939]
- rpsA (IV89_001132): small subunit ribosomal protein S1 [K02945]
- rpsK (IV89_000907): small subunit ribosomal protein S11 [K02948]
- rpsM (IV89_000906): small subunit ribosomal protein S13 [K02952]
- rpsN (IV89_000897): small subunit ribosomal protein S14 [K02954]
- rpsO (IV89_000643): small subunit ribosomal protein S15 [K02956]
- rpsP (IV89_000797): small subunit ribosomal protein S16 [K02959]
- rpsQ (IV89_000893): small subunit ribosomal protein S17 [K02961]
- rpsS (IV89_000885): small subunit ribosomal protein S19 [K02965]
- rpsB (IV89_001730): small subunit ribosomal protein S2 [K02967]
- rpsT (IV89_000719): 30S ribosomal protein S20 [K02968]
- IV89_003025: 30S ribosomal protein S21 [K02970]
- rpsC (IV89_000887): small subunit ribosomal protein S3 [K02982]
- rpsD (IV89_001008): small subunit ribosomal protein S4 [K02986]
- rpsE (IV89_000901): small subunit ribosomal protein S5 [K02988]
- rpsF (IV89_002131): small subunit ribosomal protein S6 [K02990]
- rpsG (IV89_000876): small subunit ribosomal protein S7 [K02992]
- rpsH (IV89_000898): small subunit ribosomal protein S8 [K02994]
- rpsI (IV89_001822): small subunit ribosomal protein S9 [K02996]

The pathway described above: Ribosome - Sulfitobacter sp. CB2047
KEGG pathway sulb03010
Class: Genetic Information Processing > Translation
